Cysteine and methionine metabolism in Neisseria meningitidis
Subsystem of 487.517 (emmamglass/PATHGENN), a genome-scale metabolic model of Neisseria meningitidis. It holds 23 reactions and 33 genes.
The model file names no subsystems; reactions are grouped by the subsystem or pathway that their identifiers have in BiGG, VMH, KEGG or MetaCyc, so a group may be only a fragment of its pathway.
Identifiers like prl:BCB70_09555 are KEGG genes, often of other species, which seem to stand in for this genome's matching genes.

1. Serine Acetyltransferase (rxn27109_c), EC 2.3.1.30
   L-Serine + Acetyl-CoA <-> O-Acetyl-L-serine + CoA  (cytosol)
   Genes: prl:BCB70_09555 or nme:NMB0560

2. Cysteine Synthase (rxn32343_c), EC 2.5.1.47, 2.5.1.65
   H2S + O-Acetyl-L-serine -> Acetate + L-Cysteine  (cytosol)
   Genes: nme:NMB0763 or pfla:Pflav_073950

3. CGT (rxn34671_c), EC 2.6.1.1, 2.6.1.3
   Mercaptopyruvate + L-Glutamate <-> 2-Oxoglutarate + L-Cysteine  (cytosol)
   Genes: pmut:DPM13_18890 or nmw:NMAA_0383

4. L-Cysteate:2-oxoglutarate aminotransferase (rxn33740_c), EC 2.6.1.1
   L-Cysteate + 2-Oxoglutarate <-> 3-Sulfopyruvate + L-Glutamate  (cytosol)
   Genes: pmut:DPM13_18890 or nmw:NMAA_0383

5. 3-Sulfino-L-Alanine:2-Oxoglutarate Aminotransferase (rxn33295_c), EC 2.6.1.1
   3-Sulfinoalanine + 2-Oxoglutarate <-> 3-Sulfinopyruvate + L-Glutamate  (cytosol)
   Genes: pmut:DPM13_18890 or nmw:NMAA_0383

6. 2-keto-4-methylthiobutyrate transamination (rxn32249_c), EC 2.6.1.5, 2.6.1.57
   4-methylthio 2-oxobutyrate + L-Glutamate <-> 2-Oxoglutarate + L-Methionine  (cytosol)
   Genes: nma:NMA1937

7. L-methionine:oxidized-thioredoxin S-oxidoreductase (rxn06077_c), EC 1.8.4.13, 1.8.4.14
   H2O + L-Methionine + trdox <-> L-Methionine S-oxide + trdrd  (cytosol)
   Genes: nmw:NMAA_0266

8. 5-Methyltetrahydrofolate:L-homocysteine S-methyltransferase (rxn35345_c), EC 2.1.1.13
   Homocysteine + 5-Methyltetrahydrofolate <-> L-Methionine + Tetrahydrofolate  (cytosol)
   Genes: daa:AKL17_2636

9. Methionine Adenosyltransferase (rxn28979_c), EC 2.5.1.6
   H2O + ATP + L-Methionine -> Phosphate + PPi + S-Adenosyl-L-methionine + H+  (cytosol)
   Genes: nmw:NMAA_0343

10. DNA (cytosine-5-)-methyltransferase (rxn35283_c), EC 2.1.1.37
   DNA cytosine + S-Adenosyl-L-methionine <-> DNA 5-methylcytosine + S-Adenosyl-homocysteine + H+  (cytosol)
   Genes: nme:NMB1033 or nms:NMBM01240355_0818 or plh:VT85_23895 or nmx:NMA510612_1608 or smur:BWP33_06580 or nme:NMB1290 or mani:DP067_03585 or nma:NMA0427 or nmx:NMA510612_0205 or amij:EQM06_00700 or nma:NMA1453

11. S-Adenosyl-L-homocysteine homocysteinylribohydrolase (rxn00143_c), EC 3.2.2.9
   H2O + S-Adenosyl-homocysteine <-> S-Ribosylhomocysteine + Adenine  (cytosol)
   Genes: nma:NMA0978

12. 5'-methylthioadenosine nucleosidase (rxn30734_c), EC 3.2.2.16, 3.2.2.9
   5-Methylthioadenosine + H2O <-> 5-Methylthio-D-ribose + Adenine  (cytosol)
   Genes: nma:NMA0978

13. S-(5-deoxy-D-ribos-5-yl)-L-homocysteine homocysteine-lyase[(4S)-4,5-dihydroxypentan-2,3-dione-forming] (rxn14169_c), EC 4.4.1.21
   S-Ribosylhomocysteine -> N-(3-Oxododecanoyl)homoserine lactone + Homocysteine  (cytosol)
   Genes: nmw:NMAA_0173

14. 5-Methyltetrahydropteroyltriglutamate---Homocysteine S-Methyltransferase (rxn35284_c), EC 2.1.1.14
   Homocysteine + 5-Methyltetrahydropteroyltri-L-glutamate -> L-Methionine + Tetrahydropteroyltri-L-glutamate  (cytosol)
   Genes: nmx:NMA510612_1273

15. O-Acetyl-L-Homoserine Succinate-Lyase (Adding Cysteine) (rxn33298_c), EC 2.5.1.48
   L-Cysteine + O-Acetyl-L-homoserine -> Acetate + H+ + Cystathionine  (cytosol)
   Genes: nme:NMB0802

16. O-Succinylhomoserine (Thiol)-Lyase (rxn28045_c), EC 2.5.1.48, 4.2.99.9
   L-Cysteine + O-Succinyl-L-homoserine -> (2R)-2-azaniumyl-4-{[(2R)-2-azaniumyl-2-carboxylatoethyl]sulfanyl}butanoate + Succinate + H+  (cytosol)
   Genes: nme:NMB0802

17. Homoserine O-Succinyltransferase (rxn33981_c), EC 2.3.1.46
   Succinyl-CoA + L-Homoserine -> O-Succinyl-L-homoserine + CoA  (cytosol)
   Genes: mcub:MCBB_1047 or teq:TEQUI_0452 or nmx:NMA510612_1266

18. METBALT-RXN (rxn27994_c), EC 2.5.1.48, 4.3.1.-
   H2O + O-Succinyl-L-homoserine -> NH3 + Succinate + H+ + 2-Oxobutyrate  (cytosol)
   Genes: nme:NMB0802

19. Acetyl-CoA:L-homoserine O-acetyltransferase (rxn01303_c), EC 2.3.1.31
   Acetyl-CoA + L-Homoserine -> O-Acetyl-L-homoserine + CoA  (cytosol)
   Genes: mcub:MCBB_1047 or teq:TEQUI_0452 or nmx:NMA510612_1266

20. 3-Mercaptopyruvate:cyanide sulfurtransferase (rxn02229_c), EC 2.8.1.2
   Sulfite + Mercaptopyruvate <-> Pyruvate + H2S2O3  (cytosol)
   Genes: bri:FDF13_08965

21. L-Serine hydro-lyase (deaminating) (rxn00426_c), EC 4.3.1.17
   L-Serine <-> Dehydroalanine + H2O  (cytosol)
   Genes: nmx:NMA510612_0067

22. Putrescine Aminopropyltransferase (rxn28988_c), EC 2.5.1.16
   S-Adenosylmethioninamine + Putrescine <-> Spermidine + H+ + 5-Methylthioadenosine  (cytosol)
   Genes: nme:NMB0869 or afw:Anae109_1613 or llu:AKJ09_03320

23. S-Adenosylmethioninamine:Spermidine 3-Aminopropyltransferase (rxn34576_c), EC 2.5.1.16, 2.5.1.22
   Spermine + H+ + 5-Methylthioadenosine <-> Spermidine + S-Adenosylmethioninamine  (cytosol)
   Genes: nme:NMB0869 or afw:Anae109_1613 or llu:AKJ09_03320

Genes: nma:NMA0978, nme:NMB1033, nms:NMBM01240355_0818, plh:VT85_23895, nmx:NMA510612_1608, smur:BWP33_06580, nme:NMB1290, mani:DP067_03585, nma:NMA0427, nmx:NMA510612_0205, amij:EQM06_00700, nma:NMA1453, prl:BCB70_09555, nme:NMB0560, pmut:DPM13_18890, nmw:NMAA_0383, nme:NMB0763, pfla:Pflav_073950, mcub:MCBB_1047, teq:TEQUI_0452, nmx:NMA510612_1266, nme:NMB0869, afw:Anae109_1613, llu:AKJ09_03320, nmw:NMAA_0173, nmw:NMAA_0266, bri:FDF13_08965, nme:NMB0802, daa:AKL17_2636, nmx:NMA510612_0067, nmw:NMAA_0343, nmx:NMA510612_1273, nma:NMA1937